1261071.4 (emmamglass/bacterialvaginosis_interactions): Reactions with no subsystem
Organism: Gardnerella vaginalis JCP8522
94 reactions and 34 genes.
Gene identifiers with a prefix, such as abq:ABAZ39_06030, appear to be sequence matches in KEGG and can belong to other species.

- Adenylylselenate + ATP ⇌ 3'-Phosphoadenylylselenate + ADP + H+ in the cytosol. ATP:adenylylsulfate 3'-phosphotransferase (EC 2.7.1.25), encoded by abq:ABAZ39_06030 or gak:X907_0578.
- Se-Adenosylselenohomocysteine + H2O ⇌ Selenohomocysteine + Adenosine in the cytosol. Se-Adenosylselenohomocysteine hydrolase (EC 3.3.1.1), encoded by gvg:HMPREF0421_20382.
- 2 GTP ⇌ cdiGMP + 2 PPi + 2 H+ in the cytosol. Pled (EC 2.7.7.65), encoded by cap:CLDAP_13880 or bmx:BMS_2753 or dto:TOL2_C38020 or pcay:FRD00_28285 or mbu:Mbur_1899.
- UDP-L-arabinofuranose ⇌ UDP-L-arabinose in the cytosol. Os03g0599800 protein (EC 5.4.99.30), encoded by gvg:HMPREF0421_20414 or clz:BIU88_00895.
- Monocarboxylic acid amide + H2O ⇌ Carboxylic acid + NH3 in the cytosol. Monocarboxylic acid amide amidohydrolase (EC 3.5.1.4), encoded by lagg:B0E33_10030 or vei:Veis_0353.
- N-Acetylmuramoyl-Ala + H2O ⇌ N-Acetyl-D-muramoate + L-Alanine in the cytosol. N-Acetylmuramoyl-Ala amidohydrolase (EC 3.5.1.28), encoded by lpar:FAM21731_01288 or aft:BBF96_05200 or cth:Cthe_0605 or aur:HMPREF9243_1865.
- L-ala-L-leu + H2O ⇌ L-Alanine + L-Leucine in the cytosol. aminopeptidase (ala-leu), no gene assigned.
- L-ala-L-his + H2O ⇌ L-Histidine + L-Alanine in the cytosol. aminopeptidase (ala-his), no gene assigned.
- 0.5 L-Lysine + 0.05 L-Tryptophan + 0.5 L-Alanine + 0.25 L-Arginine + 0.5 L-Asparagine + 0.5 L-Aspartate + 0.05 L-Cysteine + 0.25 L-Glutamine + 0.5 L-Glutamate + 0.5 Glycine + 0.05 L-Histidine + 0.5 L-Isoleucine + 0.5 L-Leucine + 0.25 L-Methionine + 0.5 L-Phenylalanine + 0.25 L-Proline + 0.5 L-Serine + 0.5 L-Threonine + 0.25 L-Tyrosine + 0.5 L-Valine + H2O + 20 ATP → Protein biosynthesis + 20 ADP + 20 Phosphate in the cytosol. Protein biosynthesis, no gene assigned.
- 0.4 Protein biosynthesis + 0.15 RNA transcription + 0.05 DNA replication + 0.05 Lipid + 0.2 Cell Wall polymer + 0.2 Cofactor Pool + 20 H2O + 20 ATP → Biomass + 20 ADP + 20 Phosphate in the cytosol. Biomass Reaction, no gene assigned.
- L-met-L-ala + H2O ⇌ L-Alanine + L-Methionine in the cytosol. aminopeptidase (met-ala), no gene assigned.
- L-ala-L-gln + H2O ⇌ L-Alanine + L-Glutamine in the cytosol. aminopeptidase (ala-gln), no gene assigned.
- L-Glutamine + Chorismate → ABEE + Pyruvate + L-Glutamate + H+ in the cytosol. para-aminobenzoate synthetase component II, no gene assigned.
- 2-Hydroxyethyl-ThPP + Pyruvate ⇌ (2S)-2-hydroxy-2-methyl-3-oxobutanoate + TPP in the cytosol. (S)-2-Acetolactate pyruvate-lyase (carboxylating) (EC 2.2.1.6), encoded by gvg:HMPREF0421_20896.
- 2-Oxobutyrate + 2-Hydroxyethyl-ThPP ⇌ 2-Aceto-2-hydroxybutanoate + TPP in the cytosol. (S)-2-Aceto-2-hydroxybutanoate pyruvate-lyase (carboxylating) (EC 2.2.1.6), encoded by gvg:HMPREF0421_20896.
- Pyruvate + 2-Hydroxyethyl-ThPP ⇌ TPP + ALCTT in the cytosol. 2-Acetolactate pyruvate-lyase (carboxylating) (EC 2.2.1.6), encoded by gvg:HMPREF0421_20896.
- H2O + 1.5 O2 + Phosphate + Pyruvate + H+ ⇌ CO2 + 2 H2O2 + Acetylphosphate in the cytosol. Pyruvate Oxidase (2), no gene assigned.
- H2O + NH3 + Acetylphosphate + trdox ⇌ Phosphate + Glycine + H+ + trdrd in the cytosol. Acetyl-Phosphate Ammonia:Thioredoxin Disulfide Oxidoreductase(Glycine-Forming) (EC 1.21.4.2), no gene assigned.
- H2S2O3 + O-Acetyl-L-serine + trdrd ⇌ Acetate + Sulfite + L-Cysteine + trdox + H+ in the cytosol. O3-Acetyl-L-serine acetate-lyase (adding hydrogen sulfide) (EC 2.5.1.47, 2.5.1.49), encoded by gvg:HMPREF0421_21031 or pfla:Pflav_073950.
- Citrate ⇌ Acetate + Oxaloacetate in the cytosol. Citrate Oxaloacetate-Lyase (Forming Acetate From The Pro-S Carboxymethyl Group Of Citrate) (EC 4.1.3.6), no gene assigned.
- 3 H2O + NADP + H2S ⇌ NADPH + 5 H+ + Sulfite in the cytosol. Hydrogen Sulfide Nadp Oxidoreductase, no gene assigned.
- Dethiobiotin + L-Cysteine → L-Alanine + 2 H+ + BIOT in the cytosol. biotin synthase (ala-L producing), no gene assigned.
- 0.005 Ca2+ + 0.005 Fe2+ + 0.005 BIOT + 0.005 PAN + 0.005 Pyridoxol + 0.005 Folate + 0.005 Nicotinamide + 0.005 ABEE + 0.005 Riboflavin + 0.005 Thiamin + 0.005 Co2+ + 0.005 Mn2+ + 0.005 Mg + 0.005 Na+ + 0.005 K+ + 0.005 Cl- + 0.005 Acetyl-CoA + 0.0005 CoA + 0.0005 FAD + 0.005 NAD + 0.005 NADH + 0.005 NADP + 0.005 NADPH + 0.005 ATP + 0.005 ADP + 0.5 Phosphate + 0.005 PPi + 0.005 GTP + 0.005 GDP → Cofactor Pool in the cytosol. Cofactor Pool, no gene assigned.
- H2CO3 + ATP + Holo-[carboxylase] ⇌ Carboxybiotin-carboxyl-carrier protein + ADP + Phosphate + H+ in the cytosol. biotin carboxylase (EC 6.3.4.14), encoded by gvg:HMPREF0421_21230.
- ATP + N-Acetyl-beta-D-glucosamine ⇌ 2-acetamido-2-deoxy-1-O-phosphonato-alpha-D-glucopyranose + ADP + H+ in the cytosol. ATP:N-acetyl-D-glucosamine 1-phosphotransferase (EC 2.7.1.162), encoded by mro:MROS_1678 or cgrn:4412665_01849.
- H2O + ATP + Selenomethionine ⇌ Se-Adenosylselenomethionine + Phosphate + PPi + H+ in the cytosol. Atp:L-Selenomethione S-Adenosyltransferase (EC 2.5.1.6), encoded by gvh:HMPREF9231_0802.
- dTDPglucose ⇌ dTDP-galactose in the cytosol. dTDPglucose 4-epimerase (EC 5.1.3.2), encoded by con:TQ29_09885 or gva:HMPREF0424_1119.
- Cyanoglycoside + H2O ⇌ Cyanohydrin + D-Glucose in the cytosol. Cyanoglycoside glucohydrolase (EC 3.2.1.21), encoded by noa:BKM31_32915.
- Galactose + D-Glucose → LACT + H2O in the cytosol. B-Galactosidase (EC 3.2.1.108, 3.2.1.23), encoded by lrs:PX52LOC_03356.
- ATP + D-Fructose ⇌ ADP + H+ + D-fructose-6-phosphate in the cytosol. Fructokinase (EC 2.7.1.1, 2.7.1.4), encoded by gvh:HMPREF9231_0350.
- Starch ⇌ Dextrin in the cytosol. Alpha-Amylase, Amy3, Putative / 1,4-Alpha-D-Glucan Glucanohydrolase, Putative (EC 3.2.1.1), encoded by gvg:HMPREF0421_20579.
- 14 Farnesylfarnesylgeraniol + 37 1-4-Dihydroxy-2-naphthoate ⇌ 27 CO2 + 14 PPi + 135 H+ + 47 2dmmq7 in the cytosol. R05617_c, encoded by gvh:HMPREF9231_0993.
- tRNA with a 3' cytidine + CTP ⇌ tRNA with a 3' CC + PPi + H+ in the cytosol. CTP:tRNA cytidylyltransferase (EC 2.7.7.72), encoded by scd:Spica_1403.
- tRNA with a 3' CC + ATP ⇌ tRNA with a 3' CCA end + PPi + H+ in the cytosol. ATP:tRNA adenylyltransferase (EC 2.7.7.72), encoded by scd:Spica_1403.
- CDP-1,2-ditetradecanoylglycerol + Glycerol-3-phosphate ⇌ Phosphatidylglycerophosphate ditetradecanoyl + CMP in the cytosol. Phosphatidylglycerol synthase (n-C14:0) (EC 2.7.8.5), no gene assigned.
- 0.005 Phosphatidylglycerol dioctadecanoyl + 0.005 Phosphatidylglycerophosphate ditetradecanoyl + 0.005 Phosphatidylglycerophosphate dihexadecanoyl + 0.005 Diglucosyl-1,2 dipalmitoylglycerol + 0.005 Diglucosyl-1,2 dimyristoylglycerol + 0.005 Monoglucosyl-1,2 dipalmitoylglycerol + 0.005 Monoglucosyl-1,2 dimyristoylglycerol → Lipid in the cytosol. Lipid composition, no gene assigned.
- Isopentenyldiphosphate + Farnesylfarnesylgeraniol → Solanesyl diphosphate + PPi + H+ in the cytosol. (E)-Octaprenyl-Diphosphate:Isopentenyl-Diphosphate Octaprenyltranstransferase (EC 2.5.1.-, 2.5.1.84, 2.5.1.85), no gene assigned.
- Isopentenyldiphosphate + Solanesyl diphosphate → (2E,6E,10E,14E,18E,22E,26E,30E,34E)-3,7,11,15,19,23,27,31,35,39-decamethyltetraconta-2,6,10,14,18,22,26,30,34,38-decaen-1-yl diphosphate + PPi + H+ in the cytosol. OPPSYN-RXN (EC 2.5.1.-), no gene assigned.
- Isopentenyldiphosphate + (2E,6E,10E,14E,18E,22E,26E,30E,34E)-3,7,11,15,19,23,27,31,35,39-decamethyltetraconta-2,6,10,14,18,22,26,30,34,38-decaen-1-yl diphosphate → PPi + H+ + Bactoprenyl diphosphate in the cytosol. undecaprenyl-diphosphate synthase, no gene assigned.
- (E,E,E,E,E,E,E,Z,Z) Decaprenyl diphosphate + Isopentenyldiphosphate ⇌ PPi + H+ + Bactoprenyl diphosphate in the cytosol. undecaprenyl-diphosphate synthase, no gene assigned.
- 1,2-Diacyl-sn-glycerol dihexadecanoyl + UDP-glucose ⇌ Monoglucosyl-1,2 dipalmitoylglycerol + UDP in the cytosol. palmitoyl-UDP-glucosyltransferase (monoglucosyl), no gene assigned.
- UDP-glucose + Monoglucosyl-1,2 dipalmitoylglycerol ⇌ Diglucosyl-1,2 dipalmitoylglycerol + UDP in the cytosol. palmitoyl-UDP-glucosyltransferase (diglucosyl), no gene assigned.
- 3 Quinolinate + H+ + 5 PRPP → 6 PPi + 13 CO + 3 Nicotinate ribonucleotide in the cytosol. Nicotinate Nucleotide Pyrophosphate Phosphoribosyltransferase Carboxylating, no gene assigned.
- 1,2-Diacyl-sn-glycerol ditetradecanoyl + ATP ⇌ ADP + 1,2-ditetradecanoyl-sn-glycerol 3-phosphate in the cytosol. diacylglycerol kinase (n-C14:0) (EC 2.7.1.107), no gene assigned.
- Myristoyl-CoA + 1-tetradecanoyl-sn-glycerol 3-phosphate + H+ ⇌ 1,2-ditetradecanoyl-sn-glycerol 3-phosphate + CoA in the cytosol. myristoyl-1-acylglycerol-3-phosphate O-acyltransferase (EC 2.3.1.51), no gene assigned.
- CDP-1,2-ditetradecanoylglycerol + H2O ⇌ CMP + H+ + 1,2-ditetradecanoyl-sn-glycerol 3-phosphate in the cytosol. CDP-Diacylglycerol pyrophostatase (n-C14:0) (EC 3.6.1.26), no gene assigned.
- 0.5 CTP + 0.5 UTP + 2 ATP + 0.5 GTP + H2O → RNA transcription + 2 ADP + 2 Phosphate + PPi in the cytosol. RNA transcription, no gene assigned.
- ATP + NH3 + L-Aspartate → L-Asparagine + ADP + Phosphate + H+ in the cytosol. L-Aspartate:ammonia ligase (ADP-forming) (EC 6.3.1.4), no gene assigned.
- UTP + Sedoheptulose7-phosphate ⇌ UDP + H+ + Sedoheptulose 1,7-bisphosphate in the cytosol. UTP:Sedoheptulose 7-phosphate 1-phosphotransferase (EC 2.7.1.11), no gene assigned.
- 3 O2 + 6 H+ + ProtoporphyrinogenIX ⇌ 6 H2O + Protoporphyrin in the cytosol. Protoporphyrinogen oxidase (EC 1.3.3.4), no gene assigned.
- ProtoporphyrinogenIX ⇌ 6 H+ + Protoporphyrin in the cytosol. protoporphyrinogen oxidase anaerobic, no gene assigned.
- 3 H2O + Selenide + 6 Oxidizedferredoxin ⇌ 7 H+ + Selenite + 6 Reducedferredoxin in the cytosol. Hydrogen-sulfide:ferredoxin oxidoreductase (EC 1.8.7.1), no gene assigned.
- 3 H2O + 3 NADPH + Selenide ⇌ 3 NADP + 10 H+ + Selenite in the cytosol. Hydrogen selenide:NADP+ oxidoreductase (EC 1.8.1.2), no gene assigned.
- CDP-1,2-dihexadecanoylglycerol + Glycerol-3-phosphate ⇌ Phosphatidylglycerophosphate dihexadecanoyl + CMP in the cytosol. Phosphatidylglycerol synthase (n-C16:0) (EC 2.7.8.5), no gene assigned.
- 2 K+ [extracellular] + 3 Na+ [extracellular] + H2O [extracellular] + ATP [cytosol] ⇌ 2 K+ [cytosol] + 3 Na+ [cytosol] + ADP [cytosol] + Phosphate [cytosol] + H+ [cytosol]. Sodium Pump (EC 3.6.3.9, 7.2.2.l), no gene assigned.
- NADPH + O2 + 2 H+ + Myristoyl-CoA ⇌ 2 H2O + NADP + Tetradecenoyl-CoA in the cytosol. Myristicoyl-CoA desaturase (n-C14:0CoA -> n-C14:1CoA), no gene assigned.
- 6 H2O + 6 NAD + 5 O2 + 6 CoA + Tetradecenoyl-CoA ⇌ 6 NADH + 7 Acetyl-CoA + 5 H2O2 + 7 H+ in the cytosol. Fatty acid oxidation (double bond on odd num. carbon), peroxisomal, no gene assigned.
- 15 NADPH + Acetyl-CoA + 22 H+ + 8 Malonyl-CoA ⇌ 7 H2O + 15 NADP + 9 CoA + 8 CO2 + octadecenoate in the cytosol. b-ketoacyl synthetase (n-C18:1), no gene assigned.
- octadecenoate + ATP + CoA ⇌ Octadecenoyl-CoA + PPi + AMP in the cytosol. fatty-acid--CoA ligase (octadecenoate), no gene assigned.
- NADPH + O2 + 2 H+ + strcoa ⇌ 2 H2O + NADP + Octadecenoyl-CoA in the cytosol. stearoyl-CoA desaturase (n-C18:0CoA -> n-C18:1CoA), no gene assigned.
- 8 H2O + 8 NAD + 7 O2 + 8 CoA + Octadecenoyl-CoA ⇌ 8 NADH + 9 Acetyl-CoA + 7 H2O2 + 9 H+ in the cytosol. Fatty acid oxidation (double bond on odd num. carbon), peroxisomal, no gene assigned.
- Lignoceroyl-CoA + 3 H2O + 3 NAD + 3 O2 + 3 CoA ⇌ 3 NADH + 3 Acetyl-CoA + 3 H2O2 + 3 H+ + strcoa in the cytosol. fatty acid oxidation (tetradecansoyl-CoA), peroxisomal, no gene assigned.
- strcoa + 1-octadecanoyl-sn-glycerol 3-phosphate + H+ ⇌ 1,2-dioctadecanoyl-sn-glycerol 3-phosphate + CoA in the cytosol. stearoyl-1-acylglycerol-3-phosphate O-acyltransferase (EC 2.3.1.51), no gene assigned.
- cardiolipin tetraoctadecanoyl + H2O ⇌ 1,2-dioctadecanoyl-sn-glycerol 3-phosphate + Phosphatidylglycerol dioctadecanoyl in the cytosol. cardiolipin hydrolase (periplasm, n-C18:0), no gene assigned.
- 2 Phosphatidylglycerol dioctadecanoyl ⇌ cardiolipin tetraoctadecanoyl + Glycerol in the cytosol. cardiolipin synthase (periplasmic, n-C18:0), no gene assigned.
- Undecaprenyl-diphospho-N-acetylmuramoyl-(N-acetylglucosamine)-L-alanyl-gamma-D-glutamyl-L-lysyl-D-alanyl-D-alanine + Undecaprenyl-diphospho-N-acetylmuramoyl--N-acetylglucosamine-L-ala-D-glu-meso-2-6-diaminopimeloyl-D-ala-D-ala + 4 ATP + H2O → generic peptidoglycan (mass) + Bactoprenyl diphosphate + 0.5 D-Alanine + 4 ADP + 4 Phosphate in the cytosol. Peptidoglycan synthesis, no gene assigned.
- UDP-N-acetylmuramoyl-L-alanyl-D-gamma-glutamyl-meso-2,6-diaminopimelate-D-alanine + H2O ⇌ D-Alanine + UDP-N-acetylmuramoyl-L-alanyl-D-gamma-glutamyl-meso-2-6-diaminopimelate in the cytosol. UDP-N-acetylmuramoyl-L-alanyl-D-gamma-glutamyl-meso-2,6-diaminopimelate-D-alanine L,D-carboxypeptidase, no gene assigned.
- 0.05 Teichoic acid + 1.5 generic peptidoglycan (mass) → Cell Wall polymer in the cytosol. Gram positive cell wall biosynthesis, no gene assigned.
- L-Prolinylglycine + H2O → Glycine + 2 H+ + L-Proline in the cytosol. aminopeptidase (pro-gly) (EC 3.4.11.2), no gene assigned.
- UDP-glucose + 1,2-Diacyl-sn-glycerol ditetradecanoyl ⇌ UDP + Monoglucosyl-1,2 dimyristoylglycerol in the cytosol. myristoyl-UDP-glucosyltransferase (monoglucosyl), no gene assigned.
- Monoglucosyl-1,2 dimyristoylglycerol + UDP-glucose ⇌ Diglucosyl-1,2 dimyristoylglycerol + UDP in the cytosol. myristoyl-UDP-glucosyltransferase (diglucosyl), no gene assigned.
- 2 NADH-P-OR-NOP + O2 + 2 H+ ⇌ 2 NAD(P)+ + 2 H2O in the cytosol. rxn45151_c (EC 1.6.3.2), no gene assigned.
- 2 O2 + 2 NO + NADH-P-OR-NOP ⇌ H+ + 2 Nitrate + NAD(P)+ in the cytosol. Nitric Oxide,Nad(P)H:Oxygen Oxidoreductase (EC 1.14.12.17), no gene assigned.
- dATP + 0.5 dCTP + TTP + 0.5 dGTP + 4 ATP + H2O → DNA replication + 4 ADP + 4 Phosphate + PPi in the cytosol. DNA replication, no gene assigned.
- CDP-1,2-dihexadecanoylglycerol + H2O ⇌ 1,2-dihexadecanoyl-sn-glycerol 3-phosphate + CMP + H+ in the cytosol. CDP-Diacylglycerol pyrophostatase (n-C16:0) (EC 3.6.1.26), no gene assigned.
- 1-hexadecanoyl-sn-glycerol 3-phosphate + Palmitoyl-CoA ⇌ CoA + 1,2-dihexadecanoyl-sn-glycerol 3-phosphate in the cytosol. palmitoyl-1-acylglycerol-3-phosphate O-acyltransferase (EC 2.3.1.51), no gene assigned.
- ATP + 1,2-Diacyl-sn-glycerol dihexadecanoyl ⇌ ADP + 1,2-dihexadecanoyl-sn-glycerol 3-phosphate in the cytosol. diacylglycerol kinase (n-C16:0) (EC 2.7.1.107), no gene assigned.
- Glycerol-3-phosphate + Myristoyl-CoA ⇌ CoA + 1-tetradecanoyl-sn-glycerol 3-phosphate in the cytosol. myristoyl-glycerol-3-phosphate O-acyltransferase (EC 2.3.1.15), no gene assigned.
- H2O + Fructoselysine 6-phosphate ⇌ L-Lysine + 6-O-phosphonato-alpha-D-glucopyranose in the cytosol. R08125 (EC 3.5.-.-), no gene assigned.
- NADP + 6-O-phosphonato-alpha-D-glucopyranose ⇌ NADPH + H+ + 6-phospho-D-glucono-1-5-lactone in the cytosol. Glucose 6-Phosphate Dehydrogenase (G6P-A) (EC 1.1.1.49), encoded by gvg:HMPREF0421_21326.
- UTP + N-Acetyl-D-glucosamine1-phosphate ⇌ PPi + UDP-N-acetyl-D-mannosamine in the cytosol. Utp-Monosaccharide-1-Phosphate Uridylyltransferase (EC 2.7.7.64), no gene assigned.
- L-alanine-D-glutamate-meso-2,6-diaminoheptanedioate-D-alanine + ATP + UDP-MurNAc ⇌ ADP + Phosphate + H+ + UDP-N-acetylmuramoyl-L-alanyl-D-gamma-glutamyl-meso-2,6-diaminopimelate-D-alanine in the cytosol. UDP-N-acetylmuramate:L-alanyl-gamma-D-glutamyl-meso-diaminopimelate-D-alanine ligase, no gene assigned.
- 7 Isopentenyldiphosphate + Farnesyldiphosphate ⇌ 7 PPi + 7 H+ + (E,E,E,E,E,E,E,Z,Z) Decaprenyl diphosphate in the cytosol. Decaprenyl diphosphate synthase, no gene assigned.
- 2 H+ + 1-(2-carboxyphenylamino)-1-deoxyribulose 5-phosphate ⇌ C'-(3-Indolyl)-glycerol 3-phosphate + H2O + CO2 in the cytosol. indole-3-glycerol-phosphate synthase (EC 4.1.1.48), no gene assigned.
- C'-(3-Indolyl)-glycerol 3-phosphate + L-Serine ⇌ H2O + L-Tryptophan + H+ + Glyceraldehyde3-phosphate in the cytosol. Tryptophan Synthase (Indoleglycerol Phosphate) (EC 4.2.1.20), no gene assigned.
- NADPH + 3 O2 + 2 L-Arginine → 2 NO + 2 H2O + NADP + H+ + 2 Citrulline in the cytosol. L-Arginine,NADPH:oxygen oxidoreductase (nitric-oxide-forming) (EC 1.14.13.39), no gene assigned.
- H+ + Glycerol-3-phosphate + Palmitoyl-CoA ⇌ CoA + 1-hexadecanoyl-sn-glycerol 3-phosphate in the cytosol. Glycerol-3-Phosphate: Acyl-Coa Acyltransferase (16:0) (EC 2.3.1.15), no gene assigned.
- H2O + CoA → Adenosine 3-5-bisphosphate + 2 H+ + Phosphopantetheine in the cytosol. acyl carrier protein synthase, mitochondrial, no gene assigned.
- Adenosine 3-5-bisphosphate + H2O → Phosphate + AMP in the cytosol. 3'(2'),5'-BISPHOSPHATE-NUCLEOTIDASE-RXN (EC 3.1.3.7), encoded by kst:KSMBR1_2007 or gvg:HMPREF0421_20492.
- ADP + GTP + H+ ⇌ H2O + Phosphate + AppppA in the cytosol. 5',5'''-P-1,P-4-tetraphosphate phosphorylase, no gene assigned.
- N-Acetyl-beta-D-mannosaminyl-1,4-N-acetyl-D- glucosaminyldiphosphoundecaprenol + CDPglycerol → CMP + Teichoic acid in the cytosol. Teichoic acid biosynthesis, no gene assigned.
- ATP + CoA + tetracosanoate → Lignoceroyl-CoA + PPi + AMP + H+ in the cytosol. fatty-acid--CoA ligase (n-C24:0), peroxisomal, no gene assigned.
- NAD + 2 Formate + 2 Oxidized-ferredoxins ⇌ NADH + 2 CO2 + H+ + 2 Reduced-ferredoxins in the cytosol. rxn41785_c (EC 1.17.1.11), no gene assigned.
- 40 H2O + 40 ATP + N2 + 12 Reduced-ferredoxins ⇌ 40 ADP + 40 Phosphate + 2 NH3 + 26 H+ + 3 H2 + 12 Oxidized-ferredoxins in the cytosol. rxn41598_c (EC 1.18.6.2), no gene assigned.